A KEGG organism pathway
Organism: Thiospirochaeta perfilievii (Prokaryotes > Bacteria > Spirochaetota > Thiospirochaeta)
Derived from the reference map by orthology, which does not show that the pathway is active here.

[Reaction sequence 1]
1) ADP => dADP. dADP + Thioredoxin disulfide + H2O <=> Thioredoxin + ADP (R02017, EC 1.17.4.1). Catalysed by ribonucleoside-diphosphate reductase alpha chain: EW093_01725, EW093_16310; ribonucleoside-diphosphate reductase beta chain: EW093_16305.
2) dADP <=> dATP. ATP + dADP <=> ADP + dATP (R01137, EC 2.7.4.6). Catalysed by nucleoside-diphosphate kinase: EW093_15660.
3) New starting compound: GDP => dGDP. dGDP + Thioredoxin disulfide + H2O <=> GDP + Thioredoxin (R02019, EC 1.17.4.1). Catalysed by ribonucleoside-diphosphate reductase alpha chain: EW093_01725, EW093_16310; ribonucleoside-diphosphate reductase beta chain: EW093_16305.
4) dGDP <=> dGTP. ATP + dGDP <=> ADP + dGTP (R01857, EC 2.7.4.6). Catalysed by nucleoside-diphosphate kinase: EW093_15660.
5) New starting compound: CDP => dCDP. dCDP + Thioredoxin disulfide + H2O <=> Thioredoxin + CDP (R02024, EC 1.17.4.1). Catalysed by ribonucleoside-diphosphate reductase alpha chain: EW093_01725, EW093_16310; ribonucleoside-diphosphate reductase beta chain: EW093_16305.
6) dCDP <=> dCTP. ATP + dCDP <=> ADP + dCTP (R02326, EC 2.7.4.6). Catalysed by nucleoside-diphosphate kinase: EW093_15660.
7) New starting compound: UDP <=> dUDP. dUDP + Thioredoxin disulfide + H2O <=> Thioredoxin + UDP (R02018, EC 1.17.4.1). Catalysed by ribonucleoside-diphosphate reductase alpha chain: EW093_01725, EW093_16310; ribonucleoside-diphosphate reductase beta chain: EW093_16305.
8) dUDP <=> dUTP. ATP + dUDP <=> ADP + dUTP (R02331, EC 2.7.4.6). Catalysed by nucleoside-diphosphate kinase: EW093_15660.

[Reaction sequence 2]
1) UDP <=> dUDP. Reaction R02018 (EW093_01725, EW093_16310, EW093_16305), as in step 7 of reaction sequence 1.
2) dUDP <=> dUTP. Reaction R02331 (EW093_15660), as in step 8 of reaction sequence 1.
3) dUTP => dUMP. dUTP + H2O <=> dUMP + Diphosphate (R02100, EC 3.6.1.23). Catalysed by dUTP diphosphatase: EW093_16590.
4) dUMP => dTMP. dUMP + 5,10-Methylenetetrahydrofolate <=> Dihydrofolate + dTMP (R02101, EC 2.1.1.45). Catalysed by thymidylate synthase: EW093_03350.
5) dTMP => dTDP. ATP + dTMP <=> ADP + dTDP (R02094, EC 2.7.4.9). Catalysed by dTMP kinase: tmk (EW093_00645).
6) dTDP <=> dTTP. ATP + dTDP <=> ADP + dTTP (R02093, EC 2.7.4.6). Catalysed by nucleoside-diphosphate kinase: EW093_15660.

[Reaction sequence 3]
1) IMP => N6-(1,2-Dicarboxyethyl)-AMP. GTP + IMP + L-Aspartate <=> GDP + Orthophosphate + N6-(1,2-Dicarboxyethyl)-AMP (R01135, EC 6.3.4.4). Catalysed by adenylosuccinate synthase: purA (EW093_16280).
2) N6-(1,2-Dicarboxyethyl)-AMP => AMP. N6-(1,2-Dicarboxyethyl)-AMP <=> Fumarate + AMP (R01083, EC 4.3.2.2). Catalysed by adenylosuccinate lyase: EW093_16340.
3) AMP <=> ADP. ATP + AMP <=> 2 ADP (R00127, EC 2.7.4.3). Catalysed by adenylate kinase: EW093_13795.
4) ADP <=> ATP. ATP + NDP <=> ADP + Nucleoside triphosphate (R00331, EC 2.7.4.6). Catalysed by nucleoside-diphosphate kinase: EW093_15660.

[Reaction sequence 4 (genes listed for only part of it)]
1) IMP => Xanthosine 5'-phosphate. IMP + NAD+ + H2O <=> Xanthosine 5'-phosphate + NADH + H+ (R01130, EC 1.1.1.205). Catalysed by IMP dehydrogenase: guaB (EW093_16275).
2) Xanthosine 5'-phosphate => GMP. ATP + Xanthosine 5'-phosphate + Ammonia <=> AMP + Diphosphate + GMP (R01230, EC 6.3.5.2). Catalysed by GMP synthase (glutamine-hydrolysing): guaA (EW093_16285). Alternatively: ATP + Xanthosine 5'-phosphate + L-Glutamine + H2O <=> AMP + Diphosphate + GMP + L-Glutamate (R01231, EC 6.3.5.2). Catalysed by GMP synthase (glutamine-hydrolysing): guaA.
3) GMP <=> GDP. Reaction R00332. No gene is listed for this step.
4) GDP <=> GTP. ATP + GDP <=> ADP + GTP (R00330, EC 2.7.4.6). Catalysed by nucleoside-diphosphate kinase: EW093_15660.

[Reaction sequence 5 (genes listed for only part of it)]
1) AMP => IMP. Reaction R00181. No gene is listed for this step.
2) IMP => Inosine. IMP + H2O <=> Inosine + Orthophosphate (R01126, EC 3.1.3.5). Catalysed by 5'-nucleotidase / UDP-sugar diphosphatase: EW093_08100.
3) From the substrate of step 1: AMP => Adenosine. AMP + H2O <=> Adenosine + Orthophosphate (R00183, EC 3.1.3.5). Catalysed by 5'-nucleotidase / UDP-sugar diphosphatase: EW093_08100.
4) Adenosine => Inosine. Adenosine + H2O <=> Inosine + Ammonia (R01560, EC 3.5.4.4). Catalysed by adenosine deaminase: add (EW093_16125); purine-nucleoside/S-methyl-5'-thioadenosine phosphorylase / adenosine deaminase: pgeF (EW093_03545).
5) Inosine <=> Hypoxanthine. Inosine + Orthophosphate <=> Hypoxanthine + alpha-D-Ribose 1-phosphate (R01863, EC 2.4.2.1). Catalysed by purine-nucleoside phosphorylase: EW093_16085; purine-nucleoside phosphorylase: deoD (EW093_15920); purine-nucleoside/S-methyl-5'-thioadenosine phosphorylase / adenosine deaminase: pgeF; purine/pyrimidine-nucleoside phosphorylase: EW093_00030.
6) Hypoxanthine => Xanthine. Reaction R01768 or R01769. No gene is listed for this step.
7) Xanthine => Urate. Reaction R02103 or R02107. No gene is listed for this step.

[Reaction sequence 6 (genes listed for only part of it)]
1) UMP <=> UDP. ATP + UMP <=> ADP + UDP (R00158, EC 2.7.4.22). Catalysed by uridylate kinase: EW093_11860.
2) UDP <=> UTP. ATP + UDP <=> ADP + UTP (R00156, EC 2.7.4.6). Catalysed by nucleoside-diphosphate kinase: EW093_15660.
3) UTP => CTP. Reaction R00571 or R00573. No gene is listed for this step.
4) CTP <=> CDP. ATP + CDP <=> ADP + CTP (R00570, EC 2.7.4.6). Catalysed by nucleoside-diphosphate kinase: EW093_15660.

[Reaction sequence 7 (genes listed for only part of it)]
1) GMP => Guanosine. GMP + H2O <=> Guanosine + Orthophosphate (R01227, EC 3.1.3.5). Catalysed by 5'-nucleotidase / UDP-sugar diphosphatase: EW093_08100.
2) Guanosine <=> Guanine. Guanosine + Orthophosphate <=> Guanine + alpha-D-Ribose 1-phosphate (R02147, EC 2.4.2.1). Catalysed by purine-nucleoside phosphorylase: EW093_16085; purine-nucleoside phosphorylase: deoD; purine-nucleoside/S-methyl-5'-thioadenosine phosphorylase / adenosine deaminase: pgeF; purine/pyrimidine-nucleoside phosphorylase: EW093_00030.
3) Guanine => Xanthine. Reaction R01676. No gene is listed for this step.
4) Xanthine => Urate. Reaction R02103 or R02107. No gene is listed for this step.

[Further reactions]
Adenine <=> AMP. AMP + Diphosphate <=> Adenine + 5-Phospho-alpha-D-ribose 1-diphosphate (R00190, EC 2.4.2.7). Catalysed by adenine phosphoribosyltransferase: EW093_00585.
Hypoxanthine => IMP. IMP + Diphosphate <=> Hypoxanthine + 5-Phospho-alpha-D-ribose 1-diphosphate (R01132, EC 2.4.2.8). Catalysed by hypoxanthine phosphoribosyltransferase: hpt (EW093_04960).
dGTP => Deoxyguanosine. dGTP + H2O <=> Deoxyguanosine + Triphosphate (R01856, EC 3.1.5.1). Catalysed by dGTPase: dgt (EW093_06065).
dGMP => Deoxyguanosine. dGMP + H2O <=> Deoxyguanosine + Orthophosphate (R01968, EC 3.1.3.5). Catalysed by 5'-nucleotidase / UDP-sugar diphosphatase: EW093_08100.
Deoxyguanosine <=> Guanine. Deoxyguanosine + Orthophosphate <=> Guanine + 2-Deoxy-D-ribose 1-phosphate (R01969, EC 2.4.2.1). Catalysed by purine-nucleoside phosphorylase: EW093_16085; purine-nucleoside phosphorylase: deoD.
Guanine => GMP. GMP + Diphosphate <=> Guanine + 5-Phospho-alpha-D-ribose 1-diphosphate (R01229, EC 2.4.2.8). Catalysed by hypoxanthine phosphoribosyltransferase: hpt.
Uracil => UMP. UMP + Diphosphate <=> Uracil + 5-Phospho-alpha-D-ribose 1-diphosphate (R00966, EC 2.4.2.9). Catalysed by uracil phosphoribosyltransferase: EW093_13785.
UMP => Uridine. UMP + H2O <=> Uridine + Orthophosphate (R00963, EC 3.1.3.5). Catalysed by 5'-nucleotidase / UDP-sugar diphosphatase: EW093_08100.
Uridine => UMP. ATP + Uridine <=> ADP + UMP (R00964, EC 2.7.1.48). Catalysed by uridine kinase: EW093_03420, EW093_14250.
Uridine => UMP. GTP + Uridine <=> GDP + UMP (R00968, EC 2.7.1.48). Catalysed by uridine kinase: EW093_03420, EW093_14250.
Uridine <=> Uracil. Uridine + Orthophosphate <=> Uracil + alpha-D-Ribose 1-phosphate (R01876, EC 2.4.2.2). Catalysed by pyrimidine-nucleoside phosphorylase: EW093_16130; purine/pyrimidine-nucleoside phosphorylase: EW093_00030.
CMP => Cytidine. CMP + H2O <=> Cytidine + Orthophosphate (R00511, EC 3.1.3.5). Catalysed by 5'-nucleotidase / UDP-sugar diphosphatase: EW093_08100.
Cytidine => CMP. ATP + Cytidine <=> ADP + CMP (R00513, EC 2.7.1.48). Catalysed by uridine kinase: EW093_03420, EW093_14250.
CMP <=> CDP. ATP + CMP <=> ADP + CDP (R00512, EC 2.7.4.25). Catalysed by CMP/dCMP kinase: EW093_14960.
Cytidine => CMP. GTP + Cytidine <=> GDP + CMP (R00517, EC 2.7.1.48). Catalysed by uridine kinase: EW093_03420, EW093_14250.
Cytidine => Uridine. Cytidine + H2O <=> Uridine + Ammonia (R01878, EC 3.5.4.5). Catalysed by cytidine deaminase: cdd (EW093_16110).
Cytidine <=> Cytosine. Cytidine + Orthophosphate <=> Cytosine + alpha-D-Ribose 1-phosphate (R02296, EC 2.4.2.2). Catalysed by pyrimidine-nucleoside phosphorylase: EW093_16130; purine/pyrimidine-nucleoside phosphorylase: EW093_00030.
dCMP => dUMP. dCMP + H2O <=> dUMP + Ammonia (R01663, EC 3.5.4.12). Catalysed by dCMP deaminase: EW093_09540.
dUMP => dUDP. ATP + dUMP <=> ADP + dUDP (R02098, EC 2.7.4.9). Catalysed by dTMP kinase: tmk.
dUMP => Deoxyuridine. dUMP + H2O <=> Deoxyuridine + Orthophosphate (R02102, EC 3.1.3.5). Catalysed by 5'-nucleotidase / UDP-sugar diphosphatase: EW093_08100.
Deoxyuridine => dUMP. ATP + Deoxyuridine <=> ADP + dUMP (R02099, EC 2.7.1.21). Catalysed by thymidine kinase: EW093_01755.
dCMP => Deoxycytidine. dCMP + H2O <=> Deoxycytidine + Orthophosphate (R01664, EC 3.1.3.5). Catalysed by 5'-nucleotidase / UDP-sugar diphosphatase: EW093_08100.
dCMP <=> dCDP. ATP + dCMP <=> ADP + dCDP (R01665, EC 2.7.4.25). Catalysed by CMP/dCMP kinase: EW093_14960.
Deoxycytidine => Deoxyuridine. Deoxycytidine + H2O <=> Deoxyuridine + Ammonia (R02485, EC 3.5.4.5). Catalysed by cytidine deaminase: cdd.
dTMP => Thymidine. dTMP + H2O <=> Thymidine + Orthophosphate (R01569, EC 3.1.3.5). Catalysed by 5'-nucleotidase / UDP-sugar diphosphatase: EW093_08100.
Thymidine => dTMP. ATP + Thymidine <=> ADP + dTMP (R01567, EC 2.7.1.21). Catalysed by thymidine kinase: EW093_01755.
Thymidine <=> Thymine. Thymidine + Orthophosphate <=> Thymine + 2-Deoxy-D-ribose 1-phosphate (R01570, EC 2.4.2.2). Catalysed by pyrimidine-nucleoside phosphorylase: EW093_16130; purine/pyrimidine-nucleoside phosphorylase: EW093_00030.
dTTP => dTMP. dTTP + H2O <=> dTMP + Diphosphate (R11323, EC 3.6.1.-). Catalysed by nucleoside triphosphate pyrophosphatase: maf (EW093_16035).
Adenosine <=> Adenine. Adenosine + Orthophosphate <=> Adenine + alpha-D-Ribose 1-phosphate (R01561, EC 2.4.2.1). Catalysed by purine-nucleoside phosphorylase: EW093_16085; purine-nucleoside phosphorylase: deoD; purine-nucleoside/S-methyl-5'-thioadenosine phosphorylase / adenosine deaminase: pgeF; purine/pyrimidine-nucleoside phosphorylase: EW093_00030.
Xanthine => Xanthosine 5'-phosphate. Xanthosine 5'-phosphate + Diphosphate <=> Xanthine + 5-Phospho-alpha-D-ribose 1-diphosphate (R02142, EC 2.4.2.8). Catalysed by hypoxanthine phosphoribosyltransferase: hpt.
Xanthosine 5'-phosphate => Xanthosine. Xanthosine 5'-phosphate + H2O <=> Xanthosine + Orthophosphate (R02719, EC 3.1.3.5). Catalysed by 5'-nucleotidase / UDP-sugar diphosphatase: EW093_08100.
Xanthosine <=> Xanthine. Xanthosine + Orthophosphate <=> Xanthine + alpha-D-Ribose 1-phosphate (R02297, EC 2.4.2.1). Catalysed by purine-nucleoside phosphorylase: EW093_16085; purine-nucleoside phosphorylase: deoD; purine/pyrimidine-nucleoside phosphorylase: EW093_00030.
ATP => dATP. ATP + Formate <=> dATP + CO2 + H2O (R11634, EC 1.1.98.6). Catalysed by ribonucleoside-triphosphate reductase (formate): EW093_12605, EW093_15145.
GTP => dGTP. GTP + Formate <=> dGTP + CO2 + H2O (R11633, EC 1.1.98.6). Catalysed by ribonucleoside-triphosphate reductase (formate): EW093_12605, EW093_15145.
UTP => UMP. UTP + H2O <=> UMP + Diphosphate (R00662, EC 3.6.1.-). Catalysed by nucleoside triphosphate pyrophosphatase: maf; UTP pyrophosphatase: EW093_00035.
UTP => dUTP. UTP + Formate <=> dUTP + CO2 + H2O (R11635, EC 1.1.98.6). Catalysed by ribonucleoside-triphosphate reductase (formate): EW093_12605, EW093_15145.
CTP => CMP. CTP + H2O <=> CMP + Diphosphate (R00515, EC 3.6.1.-). Catalysed by nucleoside triphosphate pyrophosphatase: maf.
CTP => dCTP. CTP + Formate <=> dCTP + CO2 + H2O (R11636, EC 1.1.98.6). Catalysed by ribonucleoside-triphosphate reductase (formate): EW093_12605, EW093_15145.
XTP => Xanthosine 5'-phosphate. XTP + H2O <=> Xanthosine 5'-phosphate + Diphosphate (R02720, EC 3.6.1.66). Catalysed by XTP/dITP diphosphohydrolase: rdgB (EW093_12440).
dIDP <=> dITP. ATP + dIDP <=> ADP + dITP (R03530, EC 2.7.4.6). Catalysed by nucleoside-diphosphate kinase: EW093_15660.
dITP => 2'-Deoxyinosine 5'-phosphate. dITP + H2O <=> 2'-Deoxyinosine 5'-phosphate + Diphosphate (R03531, EC 3.6.1.66). Catalysed by XTP/dITP diphosphohydrolase: rdgB.
2'-Deoxyinosine 5'-phosphate => Deoxyinosine. 2'-Deoxyinosine 5'-phosphate + H2O <=> Deoxyinosine + Orthophosphate (R12958, EC 3.1.3.5). Catalysed by 5'-nucleotidase / UDP-sugar diphosphatase: EW093_08100.
Deoxyinosine <=> Hypoxanthine. Deoxyinosine + Orthophosphate <=> Hypoxanthine + 2-Deoxy-D-ribose 1-phosphate (R02748, EC 2.4.2.1). Catalysed by purine-nucleoside phosphorylase: EW093_16085; purine-nucleoside phosphorylase: deoD.
IDP <=> ITP. ATP + IDP <=> ADP + ITP (R00722, EC 2.7.4.6). Catalysed by nucleoside-diphosphate kinase: EW093_15660.
dAMP <=> dADP. ATP + dAMP <=> ADP + dADP (R01547, EC 2.7.4.3). Catalysed by adenylate kinase: EW093_13795.
dAMP => Deoxyadenosine. dAMP + H2O <=> Deoxyadenosine + Orthophosphate (R02088, EC 3.1.3.5). Catalysed by 5'-nucleotidase / UDP-sugar diphosphatase: EW093_08100.
Deoxyadenosine => Deoxyinosine. Deoxyadenosine + H2O <=> Deoxyinosine + Ammonia (R02556, EC 3.5.4.4). Catalysed by adenosine deaminase: add.
Deoxyadenosine <=> Adenine. Deoxyadenosine + Orthophosphate <=> Adenine + 2-Deoxy-D-ribose 1-phosphate (R02557, EC 2.4.2.1). Catalysed by purine-nucleoside phosphorylase: EW093_16085; purine-nucleoside phosphorylase: deoD.

This pathway is Nucleotide metabolism - Thiospirochaeta perfilievii.
KEGG pathway sper01232
Class: Pathway map

[Modules complete in this genome]
Adenine ribonucleotide biosynthesis, IMP => ADP,ATP (M00049)
Deoxyribonucleotide biosynthesis, ADP/GDP/CDP/UDP => dATP/dGTP/dCTP/dUTP (M00053)
Pyrimidine deoxyribonucleotide biosynthesis, UDP => dTTP (M00938)
